AGORA2 Salmonella enterica subsp enterica serovar Heidelberg str 41573: Inositol phosphate metabolism
Organism: Salmonella enterica subsp enterica serovar Heidelberg str 41573
12 reactions and 13 genes.

1. D-2,3-Dikety 4-deoxy-epi-inisitol dehydratase, EC 3.7.1.22
   D-2,3-Diketo 4-deoxy-epi-inositol + H2O => 5-Deoxy glucuronic acid + H+  (cytosol)
   Genes: SEEH1573_RS33175

2. 1-Phosphatidyl-1D-Myo-Inositol-3, 4-Bisphosphate 4-Phosphohydrolase, EC 3.1.3.66
   H2O + 1-phosphatidyl-1D-myo-inositol 3,4-bisphosphate(5-) => 1-phosphatidyl-1D-myo-inositol 3-phosphate(3-) + phosphate  (cytosol)
   Genes: SEEH1573_RS48170

3. Phosphatidylinositol-3, 4, 5-Trisphosphate 3-Phosphatase, EC 3.1.3.67
   H2O + 1-phosphatidyl-1D-myo-inositol 3,4-bisphosphate(5-) => 1-phosphatidyl-1D-myo-inositol 4-phosphate(3-) + phosphate  (cytosol)
   Genes: WP_000106854.1

4. ATP:1-phosphatidyl-1D-myo-inositol-4-phosphate 5-phosphotransferase
   ATP + 1-phosphatidyl-1D-myo-inositol 4-phosphate(3-) <=> ADP + H+ + phosphatidylinositol 4,5-bisphosphate  (cytosol)
   Genes: WP_000818621.1 or WP_000983570.1

5. Phosphatidylinositol-3,4,5-trisphosphate 3-phosphohydrolase
   H2O + 1-phosphatidyl-1D-myo-inositol 3,4,5-trisphosphate(7-) <=> phosphatidylinositol 4,5-bisphosphate + phosphate  (cytosol)
   Genes: WP_000948786.1

6. Inositol-1, 3-Bisphosphate 3-Phosphatase, EC 3.1.3.64
   H2O + 1D-myo-Inositol 1,3-bisphosphate => 1D-myo-inositol 1-phosphate(2-) + phosphate  (cytosol)
   Genes: WP_000106854.1

7. Myo-Inositol 1-Phosphatase, EC 3.1.3.25
   H2O + 1D-myo-inositol 1-phosphate(2-) => myo-inositol + phosphate  (cytosol)
   Genes: SEEH1573_RS30145

8. Inositol-1, 4, 5-Trisphosphate 3-Kinase
   ATP + 1D-myo-inositol 1,4,5-trisphosphate(6-) => ADP + H+ + 1D-myo-inositol 1,3,4,5-tetrakisphosphate(8-)  (cytosol)
   Genes: WP_000561682.1 or SEEH1573_RS37170

9. Inositol-3, 4-Bisphosphate 4-Phosphatase, EC 3.1.3.66
   H2O + 1D-myo-Inositol 3,4-bisphosphate => 1D-myo-inositol 3-phosphate(2-) + phosphate  (cytosol)
   Genes: SEEH1573_RS48170

10. Myo-Inositol 3-Phosphatase, EC 3.1.3.25
   H2O + 1D-myo-inositol 3-phosphate(2-) => myo-inositol + phosphate  (cytosol)
   Genes: SEEH1573_RS30145

11. Myo-Inositol 4-Phosphatase, EC 3.1.3.25
   H2O + 1D-myo-inositol 4-phosphate(2-) => myo-inositol + phosphate  (cytosol)
   Genes: SEEH1573_RS30145

12. myo-Inositol-hexakisphosphate 6-phosphohydrolase
   H2O + myo-inositol hexakisphosphate(12-) <=> myo-inositol 1,3,4,5,6-pentakisphosphate(10-) + phosphate  (cytosol)
   Genes: SEEH1573_RS45690 or SEEH1573_RS50110 or SEEH1573_RS44385 or WP_001132983.1

Genes: SEEH1573_RS33175, SEEH1573_RS48170, WP_000106854.1, WP_000561682.1, SEEH1573_RS37170, SEEH1573_RS30145, SEEH1573_RS45690, SEEH1573_RS50110, SEEH1573_RS44385, WP_001132983.1, WP_000948786.1, WP_000818621.1, WP_000983570.1